A KEGG organism pathway
Organism: Herbaspirillum sp. DW155 (Prokaryotes > Bacteria > Betaproteobacteria > Herbaspirillum)
Genes are placed on KEGG's reference pathway by orthology. The organism may not use every step.

## Reaction sequence 1
(1) D-Fructose 6-phosphate => D-Glucosamine 6-phosphate. L-Glutamine + D-Fructose 6-phosphate <=> L-Glutamate + D-Glucosamine 6-phosphate (R00768, EC 2.6.1.16). Catalysed by glutamine---fructose-6-phosphate transaminase (isomerizing): glmS (HBDW_45630), HBDW_46990.
(2) D-Glucosamine 6-phosphate => alpha-D-Glucosamine 1-phosphate. alpha-D-Glucosamine 1-phosphate <=> D-Glucosamine 6-phosphate (R02060, EC 5.4.2.10). Catalysed by phosphoglucosamine mutase: glmM (HBDW_12790).
(3) alpha-D-Glucosamine 1-phosphate => N-Acetyl-alpha-D-glucosamine 1-phosphate. Acetyl-CoA + alpha-D-Glucosamine 1-phosphate <=> CoA + N-Acetyl-alpha-D-glucosamine 1-phosphate (R05332, EC 2.3.1.157). Catalysed by bifunctional UDP-N-acetylglucosamine pyrophosphorylase / glucosamine-1-phosphate N-acetyltransferase: glmU (HBDW_45610).
(4) N-Acetyl-alpha-D-glucosamine 1-phosphate => UDP-N-acetyl-alpha-D-glucosamine. UTP + N-Acetyl-alpha-D-glucosamine 1-phosphate <=> Diphosphate + UDP-N-acetyl-alpha-D-glucosamine (R00416, EC 2.7.7.23). Catalysed by bifunctional UDP-N-acetylglucosamine pyrophosphorylase / glucosamine-1-phosphate N-acetyltransferase: glmU.
(5) UDP-N-acetyl-alpha-D-glucosamine => UDP-N-acetyl-3-(1-carboxyvinyl)-D-glucosamine. Phosphoenolpyruvate + UDP-N-acetyl-alpha-D-glucosamine <=> UDP-N-acetyl-3-(1-carboxyvinyl)-D-glucosamine + Orthophosphate (R00660, EC 2.5.1.7). Catalysed by UDP-N-acetylglucosamine 1-carboxyvinyltransferase: murA (HBDW_42330), HBDW_46510.
(6) UDP-N-acetyl-3-(1-carboxyvinyl)-D-glucosamine => UDP-N-acetylmuramate. UDP-N-acetylmuramate + NAD+ <=> UDP-N-acetyl-3-(1-carboxyvinyl)-D-glucosamine + NADH + H+ (R03191, EC 1.3.1.98). Catalysed by UDP-N-acetylmuramate dehydrogenase: murB (HBDW_13260). Alternatively: UDP-N-acetylmuramate + NADP+ <=> UDP-N-acetyl-3-(1-carboxyvinyl)-D-glucosamine + NADPH + H+ (R03192, EC 1.3.1.98). Catalysed by UDP-N-acetylmuramate dehydrogenase: murB.

## Reaction sequence 2
(1) D-Ribulose 5-phosphate => D-Arabinose 5-phosphate. D-Arabinose 5-phosphate <=> D-Ribulose 5-phosphate (R01530, EC 5.3.1.13). Catalysed by arabinose-5-phosphate isomerase: HBDW_18680, HBDW_40510.
(2) D-Arabinose 5-phosphate => 3-Deoxy-D-manno-octulosonate 8-phosphate. 3-Deoxy-D-manno-octulosonate 8-phosphate + Orthophosphate <=> Phosphoenolpyruvate + D-Arabinose 5-phosphate + H2O (R03254, EC 2.5.1.55). Catalysed by 2-dehydro-3-deoxyphosphooctonate aldolase (KDO 8-P synthase): kdsA (HBDW_18670).
(3) 3-Deoxy-D-manno-octulosonate 8-phosphate => 3-Deoxy-D-manno-octulosonate. 3-Deoxy-D-manno-octulosonate 8-phosphate + H2O <=> 3-Deoxy-D-manno-octulosonate + Orthophosphate (R03350, EC 3.1.3.45). Catalysed by 3-deoxy-D-manno-octulosonate 8-phosphate phosphatase (KDO 8-P phosphatase): HBDW_40520.
(4) 3-Deoxy-D-manno-octulosonate => CMP-3-deoxy-D-manno-octulosonate. CTP + 3-Deoxy-D-manno-octulosonate <=> Diphosphate + CMP-3-deoxy-D-manno-octulosonate (R03351, EC 2.7.7.38). Catalysed by 3-deoxy-manno-octulosonate cytidylyltransferase (CMP-KDO synthetase): kdsB (HBDW_09970), kdsB (HBDW_18690).

## Reaction sequence 3
(1) D-Glucose 1-phosphate => dTDP-glucose. dTTP + D-Glucose 1-phosphate <=> Diphosphate + dTDP-glucose (R02328, EC 2.7.7.24). Catalysed by glucose-1-phosphate thymidylyltransferase: rfbA (HBDW_04600).
(2) dTDP-glucose => dTDP-4-oxo-6-deoxy-D-glucose. dTDP-glucose <=> dTDP-4-oxo-6-deoxy-D-glucose + H2O (R06513, EC 4.2.1.46). Catalysed by dTDP-glucose 4,6-dehydratase: rfbB (HBDW_04590).
(3) dTDP-4-oxo-6-deoxy-D-glucose <=> dTDP-4-dehydro-beta-L-rhamnose (R06514, EC 5.1.3.13). Catalysed by dTDP-4-dehydrorhamnose 3,5-epimerase: rfbC (HBDW_04610).
(4) dTDP-4-dehydro-beta-L-rhamnose => dTDP-L-rhamnose. dTDP-L-rhamnose + NADP+ <=> dTDP-4-dehydro-beta-L-rhamnose + NADPH + H+ (R02777, EC 1.1.1.133). Catalysed by dTDP-4-dehydrorhamnose reductase: rfbD (HBDW_04620).

## Reaction sequence 4
(1) Sedoheptulose 7-phosphate <=> D-glycero-alpha-D-manno-Heptose 7-phosphate (R09769, EC 5.3.1.28). Catalysed by D-sedoheptulose 7-phosphate isomerase: HBDW_48070.
(2) D-glycero-alpha-D-manno-Heptose 7-phosphate => D-glycero-alpha-D-manno-Heptose 1,7-bisphosphate. D-glycero-alpha-D-manno-Heptose 7-phosphate + ATP <=> D-glycero-alpha-D-manno-Heptose 1,7-bisphosphate + ADP (R09770, EC 2.7.1.168). Catalysed by D-glycero-alpha-D-manno-heptose-7-phosphate kinase: HBDW_45170.
(3) D-glycero-alpha-D-manno-Heptose 1,7-bisphosphate => D-glycero-alpha-D-manno-Heptose 1-phosphate. D-glycero-alpha-D-manno-Heptose 1,7-bisphosphate + H2O <=> D-glycero-alpha-D-manno-Heptose 1-phosphate + Orthophosphate (R09771, EC 3.1.3.83). Catalysed by D-glycero-D-manno-heptose 1,7-bisphosphate phosphatase: gmhB (HBDW_06980), gmhB (HBDW_45240).
(4) D-glycero-alpha-D-manno-Heptose 1-phosphate => GDP-D-glycero-alpha-D-manno-heptose. D-glycero-alpha-D-manno-Heptose 1-phosphate + GTP <=> GDP-D-glycero-alpha-D-manno-heptose + Diphosphate (R09772, EC 2.7.7.71). Catalysed by D-glycero-alpha-D-manno-heptose 1-phosphate guanylyltransferase: HBDW_45220.

## Reaction sequence 5
(1) 1,6-Anhydro-N-acetyl-beta-muramate => N-Acetylmuramic acid 6-phosphate. ATP + 1,6-Anhydro-N-acetyl-beta-muramate + H2O <=> ADP + N-Acetylmuramic acid 6-phosphate (R12755, EC 2.7.1.170). Catalysed by anhydro-N-acetylmuramic acid kinase: HBDW_03810.
(2) N-Acetylmuramic acid 6-phosphate => N-Acetylmuramate. N-Acetylmuramic acid 6-phosphate + H2O <=> N-Acetylmuramate + Orthophosphate (R11785, EC 3.1.3.105). Catalysed by N-acetyl-D-muramate 6-phosphate phosphatase: HBDW_38010.
(3) N-Acetylmuramate => N-Acetylmuramic acid alpha-1-phosphate. N-Acetylmuramate + ATP <=> N-Acetylmuramic acid alpha-1-phosphate + ADP (R11024, EC 2.7.1.221). Catalysed by N-acetylmuramate 1-kinase: HBDW_06870.
(4) N-Acetylmuramic acid alpha-1-phosphate => UDP-N-acetylmuramate. N-Acetylmuramic acid alpha-1-phosphate + UTP <=> UDP-N-acetylmuramate + Diphosphate (R11025, EC 2.7.7.99). Catalysed by N-acetyl-alpha-D-muramate 1-phosphate uridylyltransferase: HBDW_06860.

## Reaction sequence 6
(1) alpha-D-Glucose => alpha-D-Glucose 6-phosphate. ATP + alpha-D-Glucose <=> ADP + alpha-D-Glucose 6-phosphate (R01786, EC 2.7.1.2). Catalysed by glucokinase: HBDW_36890.
(2) alpha-D-Glucose 6-phosphate => D-Glucose 1-phosphate. D-Glucose 1-phosphate <=> alpha-D-Glucose 6-phosphate (R00959, EC 5.4.2.2). Catalysed by phosphoglucomutase: pgm (HBDW_28450); phosphomannomutase / phosphoglucomutase: HBDW_04550.
(3) D-Glucose 1-phosphate => UDP-glucose. UTP + D-Glucose 1-phosphate <=> Diphosphate + UDP-glucose (R00289, EC 2.7.7.9). Catalysed by UTP--glucose-1-phosphate uridylyltransferase: galU (HBDW_21030), galU (HBDW_28480).

## Reaction sequence 7
(1) UDP-N-acetyl-alpha-D-glucosamine => UDP-2-acetamido-4-dehydro-2,6-dideoxyglucose. UDP-N-acetyl-alpha-D-glucosamine <=> UDP-2-acetamido-4-dehydro-2,6-dideoxyglucose + H2O (R10266, EC 4.2.1.135). Catalysed by UDP-N-acetylglucosamine 4,6-dehydratase: HBDW_04540.
(2) UDP-2-acetamido-4-dehydro-2,6-dideoxyglucose => UDP-2-acetamido-2,6-dideoxy-alpha-D-glucose. UDP-2-acetamido-4-dehydro-2,6-dideoxyglucose + NADPH + H+ <=> UDP-2-acetamido-2,6-dideoxy-alpha-D-glucose + NADP+ (R12556, EC 1.1.1.426). Catalysed by UDP-N-acetyl-alpha-D-quinovosamine dehydrogenase: HBDW_04880. Alternatively: UDP-2-acetamido-4-dehydro-2,6-dideoxyglucose + NADH + H+ <=> UDP-2-acetamido-2,6-dideoxy-alpha-D-glucose + NAD+ (R12760, EC 1.1.1.426). Catalysed by UDP-N-acetyl-alpha-D-quinovosamine dehydrogenase: HBDW_04880.

## Reaction sequence 8
(1) D-Fructose 6-phosphate <=> D-Mannose 6-phosphate. D-Mannose 6-phosphate <=> D-Fructose 6-phosphate (R00772, EC 5.3.1.8). Catalysed by mannose-1-phosphate guanylyltransferase / mannose-6-phosphate isomerase: HBDW_18640.
(2) D-Mannose 6-phosphate <=> D-Mannose 1-phosphate (R01818, EC 5.4.2.8). Catalysed by phosphomannomutase / phosphoglucomutase: HBDW_04550.
(3) D-Mannose 1-phosphate => GDP-mannose. GTP + D-Mannose 1-phosphate <=> Diphosphate + GDP-mannose (R00885, EC 2.7.7.13). Catalysed by mannose-1-phosphate guanylyltransferase: HBDW_18630; mannose-1-phosphate guanylyltransferase / mannose-6-phosphate isomerase: HBDW_18640.

## Reaction sequence 9
(1) GDP-mannose => GDP-4-dehydro-6-deoxy-D-mannose. GDP-mannose <=> GDP-4-dehydro-6-deoxy-D-mannose + H2O (R00888, EC 4.2.1.47). Catalysed by GDPmannose 4,6-dehydratase: gmd (HBDW_04740).
(2) GDP-4-dehydro-6-deoxy-D-mannose => GDP-6-deoxy-D-talose. GDP-6-deoxy-D-talose + NAD+ <=> GDP-4-dehydro-6-deoxy-D-mannose + NADH + H+ (R03396, EC 1.1.1.135). Catalysed by GDP-6-deoxy-D-talose 4-dehydrogenase: HBDW_04750. Alternatively: GDP-6-deoxy-D-talose + NADP+ <=> GDP-4-dehydro-6-deoxy-D-mannose + NADPH + H+ (R03398, EC 1.1.1.135). Catalysed by GDP-6-deoxy-D-talose 4-dehydrogenase: HBDW_04750.

## Reaction sequence 10 (genes listed for only part of it)
(1) Sedoheptulose 7-phosphate <=> D-glycero-beta-D-manno-Heptose 7-phosphate (R05645, EC 5.3.1.28). Catalysed by D-sedoheptulose 7-phosphate isomerase: HBDW_48070.
(2) D-glycero-beta-D-manno-Heptose 7-phosphate => D-glycero-beta-D-manno-Heptose 1,7-bisphosphate. ATP + D-glycero-beta-D-manno-Heptose 7-phosphate <=> ADP + D-glycero-beta-D-manno-Heptose 1,7-bisphosphate (R05646, EC 2.7.1.167). Catalysed by D-glycero-beta-D-manno-heptose-7-phosphate kinase: rfaE1 (HBDW_37870).
(3) D-glycero-beta-D-manno-Heptose 1,7-bisphosphate => D-glycero-beta-D-manno-Heptose 1-phosphate. D-glycero-beta-D-manno-Heptose 1,7-bisphosphate + H2O <=> D-glycero-beta-D-manno-Heptose 1-phosphate + Orthophosphate (R05647, EC 3.1.3.82). Catalysed by D-glycero-D-manno-heptose 1,7-bisphosphate phosphatase: gmhB.
(4) D-glycero-beta-D-manno-Heptose 1-phosphate => ADP-D-glycero-beta-D-manno-heptose. ATP + D-glycero-beta-D-manno-Heptose 1-phosphate <=> Diphosphate + ADP-D-glycero-beta-D-manno-heptose (R05644, EC 2.7.7.70). Catalysed by D-glycero-beta-D-manno-heptose 1-phosphate adenylyltransferase: rfaE2 (HBDW_43060).
(5) ADP-D-glycero-beta-D-manno-heptose => ADP-L-glycero-beta-D-manno-heptose. Reaction R05176. No gene is listed for this step.

## Reaction sequence 11 (genes listed for only part of it)
(1) D-Glucose 1-phosphate => CDP-glucose. CTP + D-Glucose 1-phosphate <=> Diphosphate + CDP-glucose (R00956, EC 2.7.7.33). Catalysed by glucose-1-phosphate cytidylyltransferase: rfbF (HBDW_04810).
(2) CDP-glucose => CDP-4-dehydro-6-deoxy-D-glucose. CDP-glucose <=> CDP-4-dehydro-6-deoxy-D-glucose + H2O (R02426, EC 4.2.1.45). Catalysed by CDP-glucose 4,6-dehydratase: rfbG (HBDW_04800), rfbG (HBDW_45590).
(3) CDP-4-dehydro-6-deoxy-D-glucose => CDP-4-dehydro-3,6-dideoxy-D-glucose. CDP-4-dehydro-3,6-dideoxy-D-glucose + NAD+ + H2O <=> CDP-4-dehydro-6-deoxy-D-glucose + NADH + H+ (R03391, EC 1.17.1.1). Catalysed by CDP-4-dehydro-6-deoxyglucose reductase, E3: HBDW_34460, HBDW_37580; CDP-4-dehydro-6-deoxyglucose reductase, E1: rfbH (HBDW_04790), HBDW_45210. Alternatively: CDP-4-dehydro-3,6-dideoxy-D-glucose + NADP+ + H2O <=> CDP-4-dehydro-6-deoxy-D-glucose + NADPH + H+ (R03392, EC 1.17.1.1). Catalysed by CDP-4-dehydro-6-deoxyglucose reductase, E3: HBDW_34460, HBDW_37580; CDP-4-dehydro-6-deoxyglucose reductase, E1: rfbH, HBDW_45210.
(4) CDP-4-dehydro-3,6-dideoxy-D-glucose => CDP-3,6-dideoxy-D-glucose. Reaction R04265. No gene is listed for this step.
(5) CDP-3,6-dideoxy-D-glucose => CDP-3,6-dideoxy-D-mannose. Reaction R04266. No gene is listed for this step.

## Further reactions
UDP-glucose => UDP-glucuronate. UDP-glucose + H2O + 2 NAD+ <=> UDP-glucuronate + 2 NADH + 2 H+ (R00286, EC 1.1.1.22). Catalysed by UDPglucose 6-dehydrogenase: HBDW_37880.
GDP-4-dehydro-6-deoxy-D-mannose => GDP-L-fucose. GDP-L-fucose + NADP+ <=> GDP-4-dehydro-6-deoxy-D-mannose + NADPH + H+ (R05692, EC 1.1.1.271). Catalysed by GDP-L-fucose synthase: HBDW_45180.
UDP-glucose <=> UDP-alpha-D-galactose (R00291, EC 5.1.3.2). Catalysed by UDP-glucose 4-epimerase: galE (HBDW_45150).
alpha-D-Glucose 6-phosphate <=> D-Fructose 6-phosphate (R13199, EC 5.3.1.9). Catalysed by glucose-6-phosphate isomerase: pgi (HBDW_09200).
N-Acetyl-D-glucosamine => N-Acetyl-alpha-D-glucosamine 1-phosphate. N-Acetyl-D-glucosamine + ATP <=> N-Acetyl-alpha-D-glucosamine 1-phosphate + ADP (R08968, EC 2.7.1.162, 2.7.1.-). Catalysed by N-acetylmuramate 1-kinase: HBDW_06870.
D-Fructose => D-Fructose 6-phosphate. ATP + D-Fructose <=> ADP + D-Fructose 6-phosphate (R00760, EC 2.7.1.4). Catalysed by fructokinase: HBDW_04160.

The pathway described above: Biosynthesis of nucleotide sugars - Herbaspirillum sp. DW155
KEGG pathway hew01250
Class: Pathway map

## Modules complete in this genome
CMP-KDO biosynthesis, ribulose-5P => CMP-KDO (M00063)
UDP-Glc biosynthesis, Glc => UDP-Glc (M00549)
dTDP-L-Rha biosynthesis, Glc-1P => dTDP-L-Rha (M00793)
UDP-GlcNAc biosynthesis, prokaryotes, Fru-6P => UDP-GlcNAc (M00909)
UDP-MurNAc biosynthesis, Fru-6P => UDP-MurNAc (M00995)
GDP-L-Fuc biosynthesis, GDP-Man => GDP-L-Fuc (M01016)
GDP-DDmanHep biosynthesis, sedoheptulose-7P => GDP-DDmanHep (M01028)
UDP-QuiNAc biosynthesis, UDP-GlcNAc => UDP-QuiNAc (M01009)
UDP-MurNAc biosynthesis, anhMurNAc => UDP-MurNAc (M00996)
GDP-Man biosynthesis, Fru-6P => GDP-Man (M01000)
GDP-6-deoxy-Tal biosynthesis, GDP-Man => GDP-6-deoxy-Tal (M01019)
